Pyrimidine metabolism - Methylosinus sp. 3S-1
KEGG pathway myss00240
Organism: Methylosinus sp. 3S-1 (Prokaryotes > Bacteria > Alphaproteobacteria > Methylosinus)
Genes are placed on KEGG's reference pathway by orthology. The organism may not use every step.
Only part of this genome's gene assignments is listed here.
Class: Metabolism > Nucleotide metabolism

## Pyrimidine deoxyribonucleotide biosynthesis, UDP => dTTP (module M00938, partly present)
1) UDP => dUDP. Reaction R02018.
2) dUDP <=> dUTP. ATP + dUDP <=> ADP + dUTP (R02331, EC 2.7.4.6). Catalysed by nucleoside-diphosphate kinase: ndk (Ms3S1_02700).
3) dUTP => dUMP. dUTP + H2O <=> dUMP + Diphosphate (R02100, EC 3.6.1.23). Catalysed by dUTP diphosphatase: dut (Ms3S1_41920).
4) dUMP => dTMP. 5,10-Methylenetetrahydrofolate + dUMP + NADPH + H+ <=> Tetrahydrofolate + dTMP + NADP+ (R06613, EC 2.1.1.148). Catalysed by thymidylate synthase (FAD): thyX (Ms3S1_36420).
5) dTMP => dTDP. ATP + dTMP <=> ADP + dTDP (R02094, EC 2.7.4.9). Catalysed by dTMP kinase: tmk (Ms3S1_02620).
6) dTDP <=> dTTP. ATP + dTDP <=> ADP + dTTP (R02093, EC 2.7.4.6). Catalysed by nucleoside-diphosphate kinase: ndk.

## Pyrimidine ribonucleotide biosynthesis, UMP => UDP/UTP,CDP/CTP (module M00052, partly present)
1) UMP <=> UDP. ATP + UMP <=> ADP + UDP (R00158, EC 2.7.4.22). Catalysed by uridylate kinase: pyrH (Ms3S1_07620).
2) UDP <=> UTP. ATP + UDP <=> ADP + UTP (R00156, EC 2.7.4.6). Catalysed by nucleoside-diphosphate kinase: ndk.
3) UTP => CTP. Reaction R00571 or R00573.
4) CTP <=> CDP. ATP + CDP <=> ADP + CTP (R00570, EC 2.7.4.6). Catalysed by nucleoside-diphosphate kinase: ndk.

## Further reactions
  L-Glutamine => Carbamoyl phosphate. 2 ATP + L-Glutamine + HCO3- + H2O <=> 2 ADP + Orthophosphate + L-Glutamate + Carbamoyl phosphate (R00575, EC 6.3.5.5). Catalysed by carbamoyl-phosphate synthase large subunit: carB (Ms3S1_20860); carbamoyl-phosphate synthase small subunit: carA (Ms3S1_23570).
  Orotate + 5-Phospho-alpha-D-ribose 1-diphosphate <=> Orotidine 5'-phosphate. Orotidine 5'-phosphate + Diphosphate <=> Orotate + 5-Phospho-alpha-D-ribose 1-diphosphate (R01870, EC 2.4.2.10). Catalysed by orotate phosphoribosyltransferase: pyrE (Ms3S1_31850).
  Orotidine 5'-phosphate => UMP. Orotidine 5'-phosphate <=> UMP + CO2 (R00965, EC 4.1.1.23). Catalysed by orotidine-5'-phosphate decarboxylase: pyrF (Ms3S1_40580).
  UMP => Uridine. UMP + H2O <=> Uridine + Orthophosphate (R00963, EC 3.1.3.5). Catalysed by 5'/3'-nucleotidase: surE (Ms3S1_04360).
  dUMP => dUDP. ATP + dUMP <=> ADP + dUDP (R02098, EC 2.7.4.9). Catalysed by dTMP kinase: tmk.
  dUMP => Deoxyuridine. dUMP + H2O <=> Deoxyuridine + Orthophosphate (R02102, EC 3.1.3.5). Catalysed by 5'/3'-nucleotidase: surE.
  dTMP => Thymidine. dTMP + H2O <=> Thymidine + Orthophosphate (R01569, EC 3.1.3.5). Catalysed by 5'/3'-nucleotidase: surE.
  dTTP => dTMP. dTTP + H2O <=> dTMP + Diphosphate (R11323, EC 3.6.1.9). Catalysed by nucleoside triphosphate diphosphatase: mazG (Ms3S1_03240).
  UTP => UMP. UTP + H2O <=> UMP + Diphosphate (R00662, EC 3.6.1.9). Catalysed by nucleoside triphosphate diphosphatase: mazG.
  CTP => CMP. CTP + H2O <=> CMP + Diphosphate (R00515, EC 3.6.1.9). Catalysed by nucleoside triphosphate diphosphatase: mazG.
  CMP => Cytidine. CMP + H2O <=> Cytidine + Orthophosphate (R00511, EC 3.1.3.5). Catalysed by 5'/3'-nucleotidase: surE.
  CMP <=> CDP. ATP + CMP <=> ADP + CDP (R00512, EC 2.7.4.25). Catalysed by CMP/dCMP kinase: cmk (Ms3S1_19530).
  dCDP <=> dCTP. ATP + dCDP <=> ADP + dCTP (R02326, EC 2.7.4.6). Catalysed by nucleoside-diphosphate kinase: ndk.
  dCMP => Deoxycytidine. dCMP + H2O <=> Deoxycytidine + Orthophosphate (R01664, EC 3.1.3.5). Catalysed by 5'/3'-nucleotidase: surE.
  dCMP <=> dCDP. ATP + dCMP <=> ADP + dCDP (R01665, EC 2.7.4.25). Catalysed by CMP/dCMP kinase: cmk.
  2'-Deoxy-5-hydroxymethylcytidine-5'-diphosphate => 2'-Deoxy-5-hydroxymethylcytidine-5'-triphosphate. 2'-Deoxy-5-hydroxymethylcytidine-5'-diphosphate + ATP <=> 2'-Deoxy-5-hydroxymethylcytidine-5'-triphosphate + ADP (R00139, EC 2.7.4.6). Catalysed by nucleoside-diphosphate kinase: ndk.
  3'-UMP => Uridine. 3'-UMP + H2O <=> Uridine + Orthophosphate (R01877, EC 3.1.3.6). Catalysed by 5'/3'-nucleotidase: surE.
  3'-CMP => Cytidine. 3'-CMP + H2O <=> Cytidine + Orthophosphate (R02370, EC 3.1.3.6). Catalysed by 5'/3'-nucleotidase: surE.
